Organism: Mus musculus
Category: Metabolic
Propagated by homology from PW033285

## Description
A triglyceride (TG, triacylglycerol, TAG, or triacylglyceride) is an ester derived from glycerol and three fatty acids. Triglycerides are the main constituents of body fat in humans and other animals, as well as vegetable fat. They are also present in the blood to enable the bidirectional transference of adipose fat and blood glucose from the liver, and are a major component of human skin oils. (Wikipedia) De novo biosynthesis of triglycerides is also known as the phosphatidic acid pathway, and it is mainly associated with the liver and adipose tissue. All membrane-localized enzymes are coloured dark green in the image. First, dihydroxyacetone phosphate (or glycerone phosphate) from glycolysis is used by the cytosolic enzyme glycerol-3-phosphate dehydrogenase [NAD(+)] to synthesize sn-glycerol 3-phosphate. Second, the mitochondrial outer membrane enzyme glycerol-3-phosphate acyltransferase esterifies an acyl-group to the sn-1 position of sn-glycerol 3-phosphate to form 1-acyl-sn-glycerol 3-phosphate (lysophosphatidic acid or LPA). The next three steps are localized to the endoplasmic reticulum membrane. The enzyme 1-acyl-sn-glycerol-3-phosphate acyltransferase converts LPA into phosphatidic acid (1,2-diacyl-sn-glycerol 3-phosphate) by esterifying an acyl-group to the sn-2 position of the glycerol backbone. Next, magnesium-dependent phosphatidate phosphatase catalyzes the conversion of phosphatidic acid into diacylglycerol. Last, the enzyme diacylglycerol O-acyltransferase synthesizes triacylglycerol from diacylglycerol and a fatty acyl-CoA.

## Reactions among these elements
1. Dihydroxyacetone phosphate + NADH => Glycerol 3-phosphate + NAD; enzyme: Glycerol-3-phosphate dehydrogenase [NAD(+)], cytoplasmic (Gpd1)
2. Decanoyl-CoA + Glycerol 3-phosphate => Coenzyme A + LysoPA(10:0/0:0); enzyme: Glycerol-3-phosphate acyltransferase (Gpam), glycerol-3-phosphate acyltransferase
3. LysoPA(10:0/0:0) + Isotetracosanoyl-CoA => Coenzyme A + PA(10:0/i-24:0); enzyme: 1-Acyl-sn-glycerol-3-phosphate acyltransferase (Agpat2)
4. PA(10:0/i-24:0) + Water => DG(10:0/i-24:0/0:0) + Phosphate; enzyme: Phosphatidate phosphatase (Lpin1)
5. DG(10:0/i-24:0/0:0) + Heptadecanoyl-CoA => TG(10:0/i-24:0/17:0) + Coenzyme A; enzyme: Diacylglycerol O-acyltransferase

## Proteins
Glycerol-3-phosphate dehydrogenase [NAD(+)], cytoplasmic (Gpd1, P13707); Glycerol-3-phosphate dehydrogenase [NAD(+)], cytoplasmic (Gpd1, Q5DTS5); Glycerol-3-phosphate acyltransferase; 1-acyl-sn-glycerol-3-phosphate acyltransferase

## Genes in the diagram
Gpam, Agpat1, Lpin1, Dgat1

## Metabolites
Coenzyme A; Decanoyl-CoA; DG(10:0/i-24:0/0:0); Dihydroxyacetone phosphate; Glycerol 3-phosphate; Heptadecanoyl-CoA; Hydrogen Ion; Isotetracosanoyl-CoA; LysoPA(10:0/0:0); NAD; NADH; PA(10:0/i-24:0); Phosphate; TG(10:0/i-24:0/17:0); Water

Pathway: De Novo Triacylglycerol Biosynthesis TG(10:0/i-24:0/17:0) (PW141568)